Fatty Acid Degradation in Limosilactobacillus fermentum
Subsystem of Lactobacillus fermentum strain 311 (Tjmoutinho/Lactobacillus), a genome-scale metabolic model of Limosilactobacillus fermentum. It holds 3 reactions and 9 genes.
The model file names no subsystems; reactions are grouped by the subsystem or pathway that their identifiers have in BiGG, VMH, KEGG or MetaCyc, so a group may be only a fragment of its pathway.

1. (S)-3-Hydroxybutanoyl-CoA:NAD+ oxidoreductase, EC 1.1.1.211, 1.1.1.35
   NAD + (S)-3-Hydroxybutyryl-CoA ⇌ NADH + H+ + Acetoacetyl-CoA  (cytosol)
   Genes: 1613_._166_._peg_._244 or 1613_._166_._peg_._244

2. Acetyl-CoA:acetyl-CoA C-acetyltransferase, EC 2.3.1.9
   2 Acetyl-CoA ⇌ CoA + Acetoacetyl-CoA  (cytosol)
   Genes: 1613_._166_._peg_._234 or 1613_._166_._peg_._234

3. primary_alcohol:NAD+ oxidoreductase, EC 1.1.1.1, 1.1.1.71
   NAD + 1-Alcohol ⇌ NADH + H+ + RCHO  (cytosol)
   Genes: 1613_._166_._peg_._1082 or 1613_._166_._peg_._1401 or 1613_._166_._peg_._1449 or 1613_._166_._peg_._1840 or 1613_._166_._peg_._1841 or 1613_._166_._peg_._1908 or 1613_._166_._peg_._80

Genes: 1613_._166_._peg_._244, 1613_._166_._peg_._234, 1613_._166_._peg_._1082, 1613_._166_._peg_._1401, 1613_._166_._peg_._1449, 1613_._166_._peg_._1840, 1613_._166_._peg_._1841, 1613_._166_._peg_._1908, 1613_._166_._peg_._80